MetaCyc:sucrose degradation III (sucrose invertase) in an organism or community that the file does not name
Subsystem of Model Exported from COBRA Toolbox (emilpaulitz/PCM), a genome-scale metabolic model of an organism or community that the file does not name. It holds 3 reactions and 6 genes.

1. ATP:D-glucose 6-phosphotransferase (R00299), EC 2.7.1.1, 2.7.1.2
   Adenosine 5-triphosphate + Glucose + H+, proton => Adenosine 5-diphosphate + D-Glucose 6-phosphate  (chloroplast)
   Genes: LOC4342654

2. ATP:D-fructose 6-phosphotransferase (R03920), EC 2.7.1.1, 2.7.1.4
   Adenosine 5-triphosphate + H+, proton + beta-D-Fructose <=> Adenosine 5-diphosphate + D-Fructose 6-phosphate  (chloroplast)
   Genes: LOC4340579 or LOC4342654 or lcl_NC_029261.1_prot_XP_015641050.1_1086

3. alpha-D-Glucose 6-phosphate ketol-isomerase (R02740), EC 5.3.1.9
   alpha-D-Glucose 6-phosphate <=> D-Fructose 6-phosphate  (chloroplast)
   Genes: LOC4345842 or LOC4347311 or lcl_NC_029264.1_prot_XP_015611795.1_1349

Genes: LOC4342654, LOC4345842, LOC4347311, lcl_NC_029264.1_prot_XP_015611795.1_1349, LOC4340579, lcl_NC_029261.1_prot_XP_015641050.1_1086